AGORA2 Bacillus cereus VDM053: Drug metabolism
Organism: Bacillus cereus VDM053
8 reactions and 10 genes.

1. 5-aminosalicylic acid acetylation
   5-Aminosalicylic Acid (Mesalamine) + Acetyl-CoA -> N-Acetyl-5-Aminosalicylic Acid + CoA  (cytosol)
   Genes: 1053249.3.2863_48.peg or 1053249.3.3761_48.peg

2. Glycerone Phosphate Phosphohydrolase (Fostamatinib)
   O2 [extracellular space] + R788 (Fostamatinib) [extracellular space] -> CO2 [extracellular space] + H+ [cytosol] + phosphate [cytosol] + R406 [extracellular space]
   Genes: 1053249.3.3606.peg or 1053249.3.4682.peg

3. Chloramphenicol Microbiota nitroreduction
   Chloramphenicol + H+ + NADPH <-> H2O + NADP+ + Nitrosochloramphenicol  (cytosol)
   Genes: 1053249.3.3283.peg or 1053249.3.3607.peg or 1053249.3.989.peg

4. Clonazepam Microbiota nitroreduction
   Clonazepam + 3 H+ + 3 NADPH <-> 7-Aminoclonazepam + 2 H2O + 3 NADP+  (cytosol)
   Genes: 1053249.3.3283.peg or 1053249.3.3607.peg or 1053249.3.989.peg

5. Cytidine Deaminase (Gemcitabine)
   Gemcitabine + H2O + H+ -> 2,2-Difluorodeoxyuridine + Ammonium  (cytosol)
   Genes: 1053249.3.2076.peg or 1053249.3.4641.peg

6. Cytosine Deaminase (5-Fluorocytosine)
   5-Fluorocytosine + H2O + H+ -> 5-Fluorouracil + Ammonium  (cytosol)
   Genes: 1053249.3.4822.peg

7. 5-aminosalicylic acid acetylation
   Acetyl-CoA + Isoniazid <-> N-Acetylisoniazid + CoA  (cytosol)
   Genes: 1053249.3.2863_48.peg or 1053249.3.3761_48.peg

8. Nitrazepam Microbiota nitroreduction
   3 H+ + 3 NADPH + Nitrazepam, Benzalin, Neozepam <-> 7-Amino Nitrozepam + 2 H2O + 3 NADP+  (cytosol)
   Genes: 1053249.3.3283.peg or 1053249.3.3607.peg or 1053249.3.989.peg